One subsystem of Model Exported from COBRA Toolbox (hongzhonglu/yeast_GEM_multi_omics_analysis), a genome-scale metabolic model of Saccharomyces cerevisiae S288C: 27 reactions and 3 genes.

1. 1D-myo-inositol 1-phosphate transport
   1D-myo-inositol 1-phosphate (s_0127) <=> 1D-myo-inositol 1-phosphate (s_0126)  (cytoplasm)

2. ADP transport
   ADP (s_0394) <=> ADP (s_0395)  (cytoplasm)

3. ATP transport
   ATP (s_0434) <=> ATP (s_0435)  (cytoplasm)

4. CO2 transport
   CO2 (s_0456) <=> CO2 (s_0457)  (cytoplasm)

5. coenzyme A transport
   CoA (s_0529) <=> CoA (s_0530)  (cytoplasm)

6. dolichol phosphate transport
   dolichyl phosphate (s_0645) <=> dolichyl phosphate (s_0646)  (cytoplasm)

7. ergosta-5,6,22,24,(28)-tetraen-3beta-ol transport
   ergosta-5,7,22,24(28)-tetraen-3beta-ol (s_0662) <=> ergosta-5,7,22,24(28)-tetraen-3beta-ol (s_0663)  (cytoplasm)

8. ergosterol transport
   ergosterol (s_0667) <=> ergosterol (s_0666)  (cytoplasm)

9. H+ diffusion
   H+ (s_0794) <=> H+ (s_0795)  (cytoplasm)

10. hexacosanoyl-CoA transport
   hexacosanoyl-CoA (s_0816) <=> hexacosanoyl-CoA (s_0817)  (cytoplasm)

11. mannan transport
   mannan (s_1107) <=> mannan (s_1108)  (cytoplasm)

12. NADP(+) transport
   NADP(+) (s_1207) <=> NADP(+) (s_1208)  (cytoplasm)

13. NADPH transport
   NADPH (s_1212) <=> NADPH (s_1213)  (cytoplasm)

14. O2 transport
   oxygen (s_1275) <=> oxygen (s_1276)  (cytoplasm)

15. palmitoyl-CoA transport
   palmitoyl-CoA (s_1302) <=> palmitoyl-CoA (s_1303)  (cytoplasm)

16. squalene transport
   squalene (s_1447) <=> squalene (s_1448)  (cytoplasm)

17. squalene-2,3-epoxide transport
   (S)-2,3-epoxysqualene (s_0038) <=> (S)-2,3-epoxysqualene (s_0037)  (cytoplasm)

18. tetracosanoyl-CoA transport
   tetracosanoyl-CoA (s_1479) <=> tetracosanoyl-CoA (s_1480)  (cytoplasm)

19. water diffusion
   H2O (s_0803) <=> H2O (s_0804)  (cytoplasm)
   Genes: AQY2 [YLL052C] or AQY1 [YPR192W]

20. long-chain base transport
   long-chain base backbone (s_3726) => long-chain base backbone (s_3727)  (cytoplasm)
   Note: pseudo-reaction part of the SLIMEr formalism (PR #112); units in mg/gDWh

21. long-chain base phosphate transport
   long-chain base phosphate backbone (s_3728) => long-chain base phosphate backbone (s_3729)  (cytoplasm)
   Note: pseudo-reaction part of the SLIMEr formalism (PR #112); units in mg/gDWh

22. Manganese-transporting ATPase 1 (EC 3.6.3.-)
   ATP + H2O + Mn(2+) <=> ADP + H+ + phosphate + Mn(2+)  (cytoplasm)
   Genes: SPF1 [YEL031W]
   Note: added after new annotation (PR #142)

23. acetate transport
   acetate (s_0362) <=> acetate (s_0363)  (cytoplasm)

24. O-phosphoethanolamine transport
   H+ (s_0794) + O-phosphoethanolamine (s_1239) <=> H+ (s_0795) + O-phosphoethanolamine (s_1240)  (cytoplasm)

25. UMP transport
   UMP (s_1545) <=> UMP (s_3781)  (cytoplasm)

26. glutathione transport
   glutathione (s_0750) <=> glutathione (s_3831)  (cytoplasm)

27. UDP-D-glucose transport
   UDP-D-glucose (s_1543) <=> UDP-D-glucose (s_4015)  (cytoplasm)

Genes: AQY2, AQY1, SPF1

Subsystem: Transport [c, er]